AGORA2 Salmonella enterica subsp enterica serovar Bareilly str 07 0873: Pyrimidine catabolism
Organism: Salmonella enterica subsp enterica serovar Bareilly str 07 0873
16 reactions and 21 genes.

reaction | equation | compartment | EC | gene rule | PMID
ATP:2-deoxy-5-hydroxymethylcytidine-5-diphosphate phosphotransferase | 2-Deoxy-5-hydroxymethylcytidine-5-diphosphate + ATP <=> 2-Deoxy-5-hydroxymethylcytidine-5-triphosphate + ADP | cytosol | - | WP_000963846.1 | -
Cytosine Deaminase | cytosine + H2O + H+ => Ammonium + uracil | cytosol | 3.5.4.1 | L091_RS0121880 or WP_001180666.1 | -
Pyrimidine-Nucleoside Phosphorylase (Uracil) | phosphate + Uridine <=> alpha-D-Ribose 1-phosphate + uracil | cytosol | 2.4.2.2, 2.4.2.3 | L091_RS0115945 or WP_000045169.1 | -
dCTP aminohydrolase (dUMP-forming) | dCTP + 2 H2O => dUMP + Ammonium + Diphosphate | cytosol | - | WP_000553533.1 or L091_RS0106695 | -
5-Nucleotidase (dUMP) | dUMP + H2O => Deoxyuridine + phosphate | cytosol | 3.1.3.5, 3.1.3.89 | (L091_RS0118060 or L091_RS0119015 or L091_RS0105290 or WP_023239717.1) or L091_RS0111200 | -
Dihydropyrimidinase (5, 6-Dihydrouracil) | 5,6-dihydrouracil + H2O => N-carbamoyl-beta-alaninate + H+ | cytosol | 3.5.2.2 | L091_RS0116870 | -
Dihydropyrimidinase (Dihydrothymine) | 5,6-dihydrothymine + H2O => 3-Ureidoisobutyrate + H+ | cytosol | 3.5.2.2 | L091_RS0116870 | -
DUTP Diphosphatase | dUTP + H2O => dUMP + H+ + Diphosphate | cytosol | 3.6.1.-, 3.6.1.23, 3.6.1.9 | (L091_RS0109665 or WP_000976077.1) or (L091_RS0122535 or WP_001281933.1 or WP_023239763.1) | -
5-Methylcytosine aminohydrolase | 5-Methylcytosine + H2O + H+ => Ammonium + Thymine | cytosol | 3.5.4.1 | WP_001180666.1 or L091_RS0121880 | -
Thymidine Phosphorylase | phosphate + Thymidine <=> 2-Deoxy-D-ribose 1-phosphate + Thymine | cytosol | 2.4.2.2, 2.4.2.4 | L091_RS0100230 or WP_000477838.1 | -
5-Nucleotidase (UMP) | H2O + UMP => phosphate + Uridine | cytosol | 3.1.3.5 | L091_RS0118060 or L091_RS0119015 or L091_RS0105290 or WP_023239717.1 | -
5-Nucleotidase (dCMP) | dCMP + H2O => Deoxycytidine + phosphate | cytosol | 3.1.3.5, 3.1.3.89 | L091_RS0118060 or WP_023239717.1 or L091_RS0105290 or L091_RS0119015 | -
Deoxycytidine Deaminase | Deoxycytidine + H2O + H+ => Deoxyuridine + Ammonium | cytosol | 3.5.4.5 | (WP_000553533.1 or L091_RS0106695) or L091_RS0118775 | -
5-Nucleotidase (CMP) | CMP + H2O => Cytidine + phosphate | cytosol | 3.1.3.5, 3.1.3.91 | L091_RS0118060 or WP_023239717.1 or L091_RS0105290 or L091_RS0119015 | -
Cytidine Deaminase | Cytidine + H2O + H+ => Ammonium + Uridine | cytosol | 3.5.4.5 | (L091_RS0106695 or WP_000553533.1) or L091_RS0118775 | -
5-Nucleotidase (dTMP) | dTMP + H2O => phosphate + Thymidine | cytosol | 3.1.3.35, 3.1.3.5, 3.1.3.89 | L091_RS0118060 or L091_RS0119015 or L091_RS0105290 or WP_023239717.1 | -

Genes: WP_000963846.1, L091_RS0121880, WP_001180666.1, L091_RS0106695, WP_000553533.1, L091_RS0118775, L091_RS0116870, L091_RS0109665, WP_000976077.1, L091_RS0122535, WP_001281933.1, WP_023239763.1, L091_RS0118060, L091_RS0119015, L091_RS0105290, WP_023239717.1, L091_RS0111200, L091_RS0115945, WP_000045169.1, L091_RS0100230, WP_000477838.1